Cardiolipin Biosynthesis CL(a-15:0/18:0/19:0/20:0) (SMP0697180)

Organism: Rattus norvegicus
Category: Metabolite Pathway / Metabolic
Propagated by homology from SMP0239759

Summary
Cardiolipin (CL) is an important component of the inner mitochondrial membrane where it constitutes about 20% of the total lipid composition. It is essential for the optimal function of numerous enzymes that are involved in mitochondrial energy metabolism (Wikipedia). Cardiolipin biosynthesis occurs mainly in the mitochondria, but there also exists an alternative synthesis route for CDP-diacylglycerol that takes place in the endoplasmic reticulum. This second route may supplement this pathway. All membrane-localized enzymes are coloured dark green in the image. First, dihydroxyacetone phosphate (or glycerone phosphate) from glycolysis is used by the cytosolic enzyme glycerol-3-phosphate dehydrogenase [NAD(+)] to synthesize sn-glycerol 3-phosphate. Second, the mitochondrial outer membrane enzyme glycerol-3-phosphate acyltransferase esterifies an acyl-group to the sn-1 position of sn-glycerol 3-phosphate to form 1-acyl-sn-glycerol 3-phosphate (lysophosphatidic acid or LPA). Third, the enzyme 1-acyl-sn-glycerol-3-phosphate acyltransferase converts LPA into phosphatidic acid (PA or 1,2-diacyl-sn-glycerol 3-phosphate) by esterifying an acyl-group to the sn-2 position of the glycerol backbone. PA is then transferred to the inner mitochondrial membrane to continue cardiolipin synthesis. Fourth, magnesium-dependent phosphatidate cytidylyltransferase catalyzes the conversion of PA into CDP-diacylglycerol. Fifth, CDP-diacylglycerol--glycerol-3-phosphate 3-phosphatidyltransferase synthesizes phosphatidylglycerophosphate (PGP). Sixth, phosphatidylglycerophosphatase and protein-tyrosine phosphatase dephosphorylates PGP to form phosphatidylglycerol (PG). Last, cardiolipin synthase catalyzes the synthesis of cardiolipin by transferring a phosphatidyl group from a second CDP-diacylglycerol to PG. It requires a divalent metal cation cofactor.

References
PMID 15057822, PMID 22673903, PMID 15489334, PMID 15632090